PEP-dependent transporter in an organism or community that the file does not name
Subsystem of GCF_964251825.1 (pascalaldo/bigg_models_data), a genome-scale metabolic model of an organism or community that the file does not name. It holds 6 reactions and 25 genes.
The model file names no subsystems; reactions are grouped by the subsystem or pathway that their identifiers have in BiGG, VMH, KEGG or MetaCyc, so a group may be only a fragment of its pathway.

- Cellobiose [extracellular space] + 2 H+ [cytosol] + Phosphoenolpyruvate [cytosol] -> Cellobiose 6 phosphate C12H21O14P [cytosol] + Pyruvate [cytosol]. CELLBpts_2, encoded by CLOINNGCF_964251825_04320 or CLOINNGCF_964251825_17350 or (CLOINNGCF_964251825_02660 and CLOINNGCF_964251825_04320 and CLOINNGCF_964251825_05700) or (CLOINNGCF_964251825_04385 and CLOINNGCF_964251825_04425 and CLOINNGCF_964251825_19280) or (CLOINNGCF_964251825_14350 and CLOINNGCF_964251825_14355 and CLOINNGCF_964251825_19280).
- Diacetylchitobiose [extracellular space] + Phosphoenolpyruvate [cytosol] -> Diacetylchitobiose-6-phosphate [cytosol] + Pyruvate [cytosol]. DACHpts, encoded by CLOINNGCF_964251825_17020 and CLOINNGCF_964251825_17025 and CLOINNGCF_964251825_17030.
- L-fuculose [extracellular space] + Phosphoenolpyruvate [cytosol] -> L-Fuculose 1-phosphate [cytosol] + Pyruvate [cytosol]. FUCpts, no gene assigned.
- Alpha D-glucose [extracellular space] + Phosphoenolpyruvate [cytosol] -> Alpha-D-glucose 6 phosphate [cytosol] + Pyruvate [cytosol]. GLCADpts, encoded by CLOINNGCF_964251825_01980 or CLOINNGCF_964251825_04685 or CLOINNGCF_964251825_06995 or CLOINNGCF_964251825_07010 or (CLOINNGCF_964251825_01970 and CLOINNGCF_964251825_07010).
- Phosphoenolpyruvate [cytosol] + D-Sorbitol [extracellular space] -> Pyruvate [cytosol] + D-Sorbitol 6-phosphate [cytosol]. D-sorbitol transport via PEP:Pyr PTS, encoded by (CLOINNGCF_964251825_09370 and CLOINNGCF_964251825_14020) or (CLOINNGCF_964251825_09050 and CLOINNGCF_964251825_15130 and CLOINNGCF_964251825_15135) or (CLOINNGCF_964251825_09020 and CLOINNGCF_964251825_15130 and CLOINNGCF_964251825_15135 and CLOINNGCF_964251825_15140).
- Phosphoenolpyruvate [cytosol] + Tagatose [extracellular space] -> Pyruvate [cytosol] + D-Tagatose 6-phosphate [cytosol]. TGTpts, encoded by CLOINNGCF_964251825_12750.